Adenosylcobalamin Salvage from Cobinamide (SMP0463079)

Organism: Akkermansia muciniphila ATCC BAA-835
Category: Metabolite Pathway / Metabolic
Propagated by homology from SMP0001898

Summary:
Cobinamide is incorporated from the extracellular space through a transport system into the cytosol. Once inside the cytosol, cobinamide interacts with ATP through a cobinamide adenosyl transferase resulting in the release of a triphosphate and an adenosylcobinamide. The latter compound is then phosphorylated through an ATP-dependent cobinamide kinase resulting in the release of ADP, a hydrogen ion and adenosyl-cobinamide phosphate. This last compound then interacts with GTP and a hydrogen ion through a cobinamide-P guanylyltransferase resulting in the release of a pyrophosphate and an adenosylcobinamide-GDP. A dimethylbenzimidazole interacts with a nicotinate D-ribonucleotide through a nicotinate-nucleotide dimethylbenzumidazole phosphoribosyltransferase resulting in the release of a nicotinate, a hydrogen ion and an alpha-ribazole 5' phosphate. The adenosylcobinamide-GDP and the alpha-ribazole 5' phosphate interact together through a cobalamin 5' phosphate synthase resulting in the release of a hydrogen ion, a GMP and Adenosylcobalamin 5'-phosphate. The latter compound then interacts with a water molecule through an adenosylcbalamin 5' phosphate phosphatase resulting in the release of a phosphate and a coenzyme B12. Likewise a cobalamin molecule can interact with ATP through a cobalamin adenosyltransferase resulting in the release of a triphosphate and a coenzyme B12